Metabolic pathways - Phocoena sinus (vaquita) (part 10 of 15)
KEGG pathway psiu01100
Organism: Phocoena sinus (vaquita) (Eukaryotes > Animals > Mammals > Artiodactyla)
Projected from a reference pathway through KEGG orthologs, so not all of it need apply to this organism.

## Further reactions
* Indole-3-acetaldehyde <=> Indole-3-acetate. Indole-3-acetaldehyde + NAD+ + H2O <=> Indole-3-acetate + NADH + H+ (R02678, EC 1.2.1.3). Catalysed by aldehyde dehydrogenase (NAD+): ALDH2, ALDH3A2, ALDH1B1; aldehyde dehydrogenase family 9 member A1: ALDH9A1; aldehyde dehydrogenase family 7 member A1: ALDH7A1.
* L-Tryptophan <=> Indolepyruvate. L-Tryptophan + H2O + Oxygen <=> Indolepyruvate + Ammonia + Hydrogen peroxide (R00677, EC 1.4.3.2). Catalysed by L-amino-acid oxidase: IL4I1, 116760484.
* 3,4-Dihydroxyphenylacetaldehyde <=> 3,4-Dihydroxyphenylacetate. 3,4-Dihydroxyphenylacetaldehyde + NAD+ + H2O <=> 3,4-Dihydroxyphenylacetate + NADH + H+ (R03300, EC 1.2.1.5). Catalysed by aldehyde dehydrogenase (NAD(P)+): ALDH3A1, 116757350, ALDH3B1.
* 3,4-Dihydroxyphenylacetaldehyde <=> 3,4-Dihydroxyphenylacetate. 3,4-Dihydroxyphenylacetaldehyde + NADP+ + H2O <=> 3,4-Dihydroxyphenylacetate + NADPH + H+ (R03302, EC 1.2.1.5). Catalysed by aldehyde dehydrogenase (NAD(P)+): ALDH3A1, 116757350, ALDH3B1.
* L-Formylkynurenine <=> Formylanthranilate. L-Formylkynurenine + H2O <=> Formylanthranilate + L-Alanine (R03936, EC 3.7.1.3). Catalysed by kynureninase: KYNU.
* Formylanthranilate <=> Anthranilate. Formylanthranilate + H2O <=> Formate + Anthranilate (R00988, EC 3.5.1.9). Catalysed by arylformamidase: AFMID.
* Anthranilate <=> L-Kynurenine. L-Kynurenine + H2O <=> Anthranilate + L-Alanine (R00987, EC 3.7.1.3). Catalysed by kynureninase: KYNU.
* L-Kynurenine <=> 4-(2-Aminophenyl)-2,4-dioxobutanoate. L-Kynurenine + 2-Oxoglutarate <=> 4-(2-Aminophenyl)-2,4-dioxobutanoate + L-Glutamate (R01956, EC 2.6.1.7). Catalysed by kynurenine---oxoglutarate transaminase / cysteine-S-conjugate beta-lyase / glutamine---phenylpyruvate transaminase: KYAT1, KYAT3; kynurenine/2-aminoadipate aminotransferase: AADAT, 116755162.
* 3-Hydroxyanthranilate <=> Cinnavalininate. 2 3-Hydroxyanthranilate + 4 Oxygen <=> Cinnavalininate + 2 Superoxide + 2 Hydrogen peroxide + 2 H+ (R02670, EC 1.11.1.6). Catalysed by catalase: CAT.
* Nicotinate D-ribonucleotide <=> Nicotinate. Nicotinate D-ribonucleotide + Diphosphate + ADP + Orthophosphate <=> Nicotinate + 5-Phospho-alpha-D-ribose 1-diphosphate + ATP + H2O + H+ (R01724, EC 6.3.4.21). Catalysed by nicotinate phosphoribosyltransferase: NAPRT (116742429).
* Nicotinamide <=> 1-Methylnicotinamide. S-Adenosyl-L-methionine + Nicotinamide + H+ <=> S-Adenosyl-L-homocysteine + 1-Methylnicotinamide (R01269, EC 2.1.1.1). Catalysed by nicotinamide N-methyltransferase: NNMT (116758458).
* 1-Methylnicotinamide <=> N1-Methyl-4-pyridone-5-carboxamide. 1-Methylnicotinamide + Oxygen + H2O <=> N1-Methyl-4-pyridone-5-carboxamide + Hydrogen peroxide + H+ (R04085, EC 1.2.3.1). Catalysed by aldehyde oxidase: 116757111.
* 1-Methylnicotinamide <=> N1-Methyl-2-pyridone-5-carboxamide. 1-Methylnicotinamide + Oxygen + H2O <=> N1-Methyl-2-pyridone-5-carboxamide + Hydrogen peroxide + H+ (R08408, EC 1.2.3.1). Catalysed by aldehyde oxidase: 116757111.
* Nicotinate D-ribonucleotide <=> Deamino-NAD+. Deamino-NAD+ + H2O <=> AMP + Nicotinate D-ribonucleotide (R03004, EC 3.6.1.22, 3.6.1.9). Catalysed by ectonucleotide pyrophosphatase/phosphodiesterase family member 1/3: ENPP3, ENPP1; NAD+ diphosphatase: NUDT13 (116741697), NUDT12 (116752050).
* Nicotinate D-ribonucleotide <=> Nicotinate D-ribonucleoside. Nicotinate D-ribonucleotide + H2O <=> Nicotinate D-ribonucleoside + Orthophosphate (R03346, EC 3.1.3.5). Catalysed by 5'-nucleotidase: NT5C2, NT5C, NT5M, NT5C1A, NT5DC4, NT5C1B; 5'-nucleotidase: NT5E.
* Nicotinate D-ribonucleoside <=> Nicotinate. Nicotinate D-ribonucleoside + Orthophosphate <=> Nicotinate + alpha-D-Ribose 1-phosphate + H+ (R02295, EC 2.4.2.1). Catalysed by purine-nucleoside phosphorylase: PNP.
* Nicotinate D-ribonucleotide <=> Nicotinate D-ribonucleoside. Nicotinate D-ribonucleotide + ADP <=> Nicotinate D-ribonucleoside + ATP (R03347, EC 2.7.1.173). Catalysed by nicotinamide/nicotinate riboside kinase: NMRK2 (116750883), NMRK1 (116756018).
* NAD+ <=> Nicotinamide. NAD+ + H2O <=> Nicotinamide + ADP-ribose (R00102, EC 3.2.2.6). Catalysed by ADP-ribosyl cyclase 1: CD38 (116754512); ADP-ribosyl cyclase 2: BST1 (116754525); NAD(+) hydrolase SARM1: SARM1 (116745278).
* NAD+ <=> NADP+. ATP + NAD+ <=> ADP + NADP+ (R00104, EC 2.7.1.23). Catalysed by NAD+ kinase: NADK2 (116751447), NADK (116760436).
* NAD+ <=> Nicotinamide. NAD+ + Histone N6-acetyl-L-lysine + H2O <=> Nicotinamide + Histone-L-lysine + O-Acetyl-ADP-ribose + H+ (R10633, EC 2.3.1.286). Catalysed by NAD-dependent protein deacetylase sirtuin 1: SIRT1 (116741518); NAD-dependent protein deacetylase sirtuin 2: SIRT2 (116744134); NAD-dependent protein deacetylase sirtuin 3: SIRT3 (116757516); NAD-dependent protein deacetylase/lipoamidase sirtuin 4: SIRT4 (116739194); NAD-dependent protein deacetylase sirtuin 5: SIRT5 (116762561); NAD-dependent protein deacetylase sirtuin 6: SIRT6 (116750888); NAD-dependent protein deacetylase sirtuin 7: SIRT7 (116745216).
* NAD+ <=> Nicotinamide. NAD+ + Protein N6-acetyl-L-lysine + H2O <=> Nicotinamide + Protein lysine + O-Acetyl-ADP-ribose + H+ (R10634, EC 2.3.1.286). Catalysed by NAD-dependent protein deacetylase sirtuin 1: SIRT1; NAD-dependent protein deacetylase sirtuin 2: SIRT2; NAD-dependent protein deacetylase sirtuin 3: SIRT3; NAD-dependent protein deacetylase/lipoamidase sirtuin 4: SIRT4; NAD-dependent protein deacetylase sirtuin 5: SIRT5; NAD-dependent protein deacetylase sirtuin 6: SIRT6; NAD-dependent protein deacetylase sirtuin 7: SIRT7.
* NAD+ <=> NADP+. NADPH + NAD+ + H+ <=> NADP+ + NADH + H+ (R13176, EC 7.1.1.1). Catalysed by proton-translocating NAD(P)+ transhydrogenase: NNT (116751320).
* dGDP <=> dGTP. dGTP + Pyruvate <=> dGDP + Phosphoenolpyruvate (R01858, EC 2.7.1.40). Catalysed by pyruvate kinase: PKM; pyruvate kinase isozymes R/L: PKLR.
* dGDP <=> dGMP. ATP + dGMP <=> ADP + dGDP (R02090, EC 2.7.4.8). Catalysed by guanylate kinase: 116738984.
* dCDP <=> dCMP. ATP + dCMP <=> ADP + dCDP (R01665, EC 2.7.4.14). Catalysed by UMP-CMP kinase: CMPK1; UMP-CMP kinase 2, mitochondrial: CMPK2.
* dCDP <=> dCMP. dCDP + H2O <=> dCMP + Orthophosphate (R01667, EC 3.6.1.12). Catalysed by dCTP diphosphatase: DCTPP1.
* Links Enzyme N6-(lipoyl)lysine + 4-Methyl-2-oxopentanoate and [Dihydrolipoyllysine-residue (2-methylpropanoyl)transferase] S-(3-methylbutanoyl)dihydrolipoyllysine. 4-Methyl-2-oxopentanoate + Enzyme N6-(lipoyl)lysine <=> [Dihydrolipoyllysine-residue (2-methylpropanoyl)transferase] S-(3-methylbutanoyl)dihydrolipoyllysine + CO2 (R01702, EC 1.2.4.4). Catalysed by 2-oxoisovalerate dehydrogenase E1 component subunit alpha: BCKDHA; 2-oxoisovalerate dehydrogenase E1 component subunit beta: BCKDHB.
* L-Arginine <=> N(omega)-Hydroxyarginine. L-Arginine + Oxygen + NADPH + H+ <=> N(omega)-Hydroxyarginine + NADP+ + H2O (R00558, EC 1.14.13.39). Catalysed by nitric-oxide synthase, brain: NOS1 (116738822); nitric-oxide synthase, inducible: NOS2 (116745263); nitric-oxide synthase, endothelial: NOS3 (116759107).
* N(omega)-Hydroxyarginine <=> Nitric oxide. NADPH + 2 N(omega)-Hydroxyarginine + 2 Oxygen + H+ <=> NADP+ + 2 Nitric oxide + 2 L-Citrulline + 2 H2O (R00111, EC 1.14.13.39). Catalysed by nitric-oxide synthase, brain: NOS1; nitric-oxide synthase, inducible: NOS2; nitric-oxide synthase, endothelial: NOS3.
* 4-Guanidinobutanoate <=> 4-Aminobutanoate. L-Arginine + 4-Aminobutanoate <=> L-Ornithine + 4-Guanidinobutanoate (R01989, EC 2.1.4.1). Catalysed by glycine amidinotransferase: GATM.
* 4-Aminobutanoate <=> Homocarnosine. ATP + L-Histidine + 4-Aminobutanoate <=> ADP + Orthophosphate + Homocarnosine (R01991, EC 6.3.2.11). Catalysed by carnosine synthase: RPS6KB2.
* 4-Aminobutanoate <=> Homocarnosine. Homocarnosine + H2O <=> 4-Aminobutanoate + L-Histidine (R01992, EC 3.4.13.18, 3.4.13.20). Catalysed by beta-Ala-His dipeptidase: CNDP1; cytosolic nonspecific dipeptidase: CNDP2.
* 4-Guanidinobutanoate <=> 4-Aminobutanoate. 4-Guanidinobutanoate + H2O <=> 4-Aminobutanoate + Urea (R01990, EC 3.5.3.7). Catalysed by taurocyamine/4-guanidinobutanoate/3-guanidinopropanoate hydrolase: AGMAT (116748453).
* D-Arginine <=> 5-Guanidino-2-oxopentanoate. D-Arginine + H2O + Oxygen <=> 5-Guanidino-2-oxopentanoate + Ammonia + Hydrogen peroxide (R02923, EC 1.4.3.3). Catalysed by D-amino-acid oxidase: DAO.
* L-Citrulline <=> L-Arginine. 2 L-Arginine + 4 Oxygen + 3 NADPH + 3 H+ <=> 2 Nitric oxide + 2 L-Citrulline + 3 NADP+ + 4 H2O (R00557, EC 1.14.13.39). Catalysed by nitric-oxide synthase, brain: NOS1; nitric-oxide synthase, inducible: NOS2; nitric-oxide synthase, endothelial: NOS3.
* Pyridoxal phosphate <=> Pyridoxamine phosphate. Pyridoxamine phosphate + H2O + Oxygen <=> Pyridoxal phosphate + Ammonia + Hydrogen peroxide (R00277, EC 1.4.3.5). Catalysed by pyridoxamine 5'-phosphate oxidase: PNPO.
* Pyridoxamine phosphate <=> Pyridoxamine. ATP + Pyridoxamine <=> ADP + Pyridoxamine phosphate (R02493, EC 2.7.1.35). Catalysed by pyridoxine kinase: PDXK.
* Pyridoxamine phosphate <=> Pyridoxamine. Pyridoxamine + Orthophosphate <=> Pyridoxamine phosphate + H2O (R02494, EC 3.1.3.74). Catalysed by pyridoxal phosphate phosphatase PHOSPHO2: PHOSPHO2.
* D-Gluconic acid <=> D-Glucono-1,5-lactone. D-Glucono-1,5-lactone + H2O <=> D-Gluconic acid (R01519, EC 3.1.1.17). Catalysed by gluconolactonase: RGN.
* D-Gluconic acid <=> 6-Phospho-D-gluconate. ATP + D-Gluconic acid <=> ADP + 6-Phospho-D-gluconate (R01737, EC 2.7.1.12). Catalysed by gluconokinase: IDNK (116755142).
* Tryptamine <=> Indole-3-acetaldehyde. Tryptamine + H2O + Oxygen <=> Indole-3-acetaldehyde + Ammonia + Hydrogen peroxide (R02173, EC 1.4.3.22, 1.4.3.4). Catalysed by monoamine oxidase: MAOB, MAOA; diamine oxidase: AOC1 (116759874).
* Tryptamine <=> N-Methyltryptamine. S-Adenosyl-L-methionine + Tryptamine <=> S-Adenosyl-L-homocysteine + N-Methyltryptamine (R02174, EC 2.1.1.49). Catalysed by methyltransferase: INMT (116759859).
* Pregnenolone <=> 3beta-Hydroxypregn-5-en-20-one sulfate. Pregnenolone + Sulfate <=> 3beta-Hydroxypregn-5-en-20-one sulfate + H2O (R08942, EC 3.1.6.2). Catalysed by steryl-sulfatase: STS.
* Pregnenolone <=> 3beta-Hydroxypregn-5-en-20-one sulfate. Pregnenolone + 3'-Phosphoadenylyl sulfate <=> 3beta-Hydroxypregn-5-en-20-one sulfate + Adenosine 3',5'-bisphosphate (R08978, EC 2.8.2.2). Catalysed by alcohol sulfotransferase: SULT2B1.
* 17alpha-Hydroxyprogesterone <=> Androstenedione. 17alpha-Hydroxyprogesterone + [Reduced NADPH---hemoprotein reductase] + Oxygen <=> Androstenedione + Acetate + [Oxidized NADPH---hemoprotein reductase] + H2O (R08518, EC 1.14.14.32). Catalysed by steroid 17alpha-monooxygenase / 17alpha-hydroxyprogesterone deacetylase: 116741612.
* Androstenedione <=> 11beta-Hydroxyandrost-4-ene-3,17-dione. 2 Reduced adrenal ferredoxin + Androstenedione + Oxygen + 2 H+ <=> 11beta-Hydroxyandrost-4-ene-3,17-dione + 2 Oxidized adrenal ferredoxin + H2O (R02725, EC 1.14.15.4). Catalysed by steroid 11beta-monooxygenase: 116742421.
* 11beta-Hydroxyandrost-4-ene-3,17-dione <=> Adrenosterone. 11beta-Hydroxyandrost-4-ene-3,17-dione + NADP+ <=> Adrenosterone + NADPH + H+ (R04758, EC 1.1.1.146). Catalysed by corticosteroid 11-beta-dehydrogenase isozyme 1: HSD11B1, HSD11B1L.
* Androstenedione <=> 5alpha-Androstane-3,17-dione. 5alpha-Androstane-3,17-dione + NADP+ <=> Androstenedione + NADPH + H+ (R10242, EC 1.3.1.22). Catalysed by 3-oxo-5-alpha-steroid 4-dehydrogenase 1: SRD5A1; 3-oxo-5-alpha-steroid 4-dehydrogenase 2: SRD5A2; 3-oxo-5-alpha-steroid 4-dehydrogenase 3 / polyprenol reductase: 116749364, SRD5A3.
* 5alpha-Androstane-3,17-dione <=> Dihydrotestosterone. 5alpha-Androstane-3,17-dione + NADPH + H+ <=> Dihydrotestosterone + NADP+ (R13220, EC 1.1.1.51, 1.1.1.64). Catalysed by aldo-keto reductase family 1 member C3: 116748968, 116749098; testosterone 17beta-dehydrogenase (NADP+): HSD17B3.
* 5alpha-Androstane-3,17-dione <=> Dihydrotestosterone. 5alpha-Androstane-3,17-dione + NADH + H+ <=> Dihydrotestosterone + NAD+ (R13221, EC 1.1.1.51). Catalysed by aldo-keto reductase family 1 member C3: 116748968, 116749098.
* Androsterone <=> 5alpha-Androstane-3,17-dione. Androsterone + NAD+ <=> 5alpha-Androstane-3,17-dione + NADH + H+ (R02476, EC 1.1.1.239, 1.1.1.-). Catalysed by 17beta-estradiol 17-dehydrogenase / all-trans-retinol dehydrogenase (NAD+) / 3alpha(17beta)-hydroxysteroid dehydrogenase (NAD+): 116761374; 11-cis-retinol dehydrogenase / 3alpha-hydroxysteroid dehydrogenase: RDH5; retinol dehydrogenase / 3alpha-hydroxysteroid dehydrogenase: DHRS9.
* Androsterone <=> Androsterone glucuronide. Androsterone + UDP-glucuronate <=> Androsterone glucuronide + UDP (R02478, EC 2.4.1.17). Catalysed by glucuronosyltransferase: 116753975, 116754756, 116754758, 116757118.
* Progesterone <=> 5beta-Pregnane-3,20-dione. 5beta-Pregnane-3,20-dione + Acceptor <=> Progesterone + Reduced acceptor (R02215, EC 1.3.99.6). Catalysed by 3-oxo-5-beta-steroid 4-dehydrogenase: AKR1D1.
* Progesterone <=> 11beta-Hydroxyprogesterone. Progesterone + 2 Reduced ferredoxin + Oxygen + 2 H+ <=> 11beta-Hydroxyprogesterone + 2 Oxidized ferredoxin + H2O (R02218, EC 1.14.15.4). Catalysed by steroid 11beta-monooxygenase: 116742421.
* 11beta-Hydroxyprogesterone <=> Corticosterone. 11beta-Hydroxyprogesterone + [Reduced NADPH---hemoprotein reductase] + Oxygen <=> Corticosterone + [Oxidized NADPH---hemoprotein reductase] + H2O (R03849, EC 1.14.14.16). Catalysed by steroid 21-monooxygenase: 116762931.
* Progesterone <=> 5beta-Pregnane-3,20-dione. Progesterone + NADPH + H+ <=> 5beta-Pregnane-3,20-dione + NADP+ (R02219, EC 1.3.1.3). Catalysed by 3-oxo-5-beta-steroid 4-dehydrogenase: AKR1D1.
* Dehydroepiandrosterone <=> Dehydroepiandrosterone sulfate. Dehydroepiandrosterone sulfate + H2O <=> Dehydroepiandrosterone + Sulfate (R03404, EC 3.1.6.2). Catalysed by steryl-sulfatase: STS.
* Dehydroepiandrosterone <=> Dehydroepiandrosterone sulfate. 3'-Phosphoadenylyl sulfate + Dehydroepiandrosterone <=> Adenosine 3',5'-bisphosphate + Dehydroepiandrosterone sulfate (R03405, EC 2.8.2.2). Catalysed by alcohol sulfotransferase: SULT2B1.
* Estrone <=> Estrone 3-sulfate. 3'-Phosphoadenylyl sulfate + Estrone <=> Adenosine 3',5'-bisphosphate + Estrone 3-sulfate (R02350, EC 2.8.2.4). Catalysed by estrone sulfotransferase: SULT1E1 (116753846).
* Estrone <=> Estradiol-17beta. Estradiol-17beta + NAD+ <=> Estrone + NADH + H+ (R02352, EC 1.1.1.51, 1.1.1.62). Catalysed by 17beta-estradiol 17-dehydrogenase: HSD17B1 (116744975); aldo-keto reductase family 1 member C3: 116748968, 116749098; 17beta-estradiol 17-dehydrogenase / very-long-chain 3-oxoacyl-CoA reductase: HSD17B12 (116757883); 17beta-estradiol 17-dehydrogenase / 3alpha(17beta)-hydroxysteroid dehydrogenase (NAD+): HSD17B2; 17beta-estradiol 17-dehydrogenase / all-trans-retinol dehydrogenase (NAD+) / 3alpha(17beta)-hydroxysteroid dehydrogenase (NAD+): 116761374; 17beta-estradiol 17-dehydrogenase / 3alpha(17beta)-hydroxysteroid dehydrogenase (NAD+) / 3-oxoacyl-[acyl-carrier protein] reductase alpha subunit: HSD17B8; 17beta-estradiol 17-dehydrogenase / 3beta-hydroxysteroid 3-dehydrogenase: HSD17B7.
* Estradiol-17beta <=> 19-Oxotestosterone. 19-Oxotestosterone + Oxygen + [Reduced NADPH---hemoprotein reductase] <=> Estradiol-17beta + Formate + [Oxidized NADPH---hemoprotein reductase] + H2O (R03087, EC 1.14.14.14). Catalysed by aromatase: 116749060, 116749147.
* 19-Oxotestosterone <=> 19-Hydroxytestosterone. 19-Hydroxytestosterone + [Reduced NADPH---hemoprotein reductase] + Oxygen <=> 19-Oxotestosterone + [Oxidized NADPH---hemoprotein reductase] + 2 H2O (R04761, EC 1.14.14.14). Catalysed by aromatase: 116749060, 116749147.
* 19-Hydroxytestosterone <=> Testosterone. Testosterone + [Reduced NADPH---hemoprotein reductase] + Oxygen <=> 19-Hydroxytestosterone + [Oxidized NADPH---hemoprotein reductase] + H2O (R02501, EC 1.14.14.14). Catalysed by aromatase: 116749060, 116749147.
* Testosterone <=> Androstenediol. Testosterone + H+ + NADH <=> Androstenediol + NAD+ (R02499, EC 1.1.1.145, 5.3.3.1). Catalysed by 3beta-hydroxy-Delta5-steroid dehydrogenase / steroid Delta-isomerase: 116758472.
* Androstenediol <=> Dehydroepiandrosterone. Androstenediol + NAD+ <=> Dehydroepiandrosterone + NADH + H+ (R03406, EC 1.1.1.51). Catalysed by aldo-keto reductase family 1 member C3: 116748968, 116749098.
* Androstenediol <=> Dehydroepiandrosterone. Androstenediol + NADP+ <=> Dehydroepiandrosterone + NADPH + H+ (R03407, EC 1.1.1.51). Catalysed by aldo-keto reductase family 1 member C3: 116748968, 116749098.
* Estradiol-17beta <=> Estriol. Estradiol-17beta + H+ + Oxygen + NADPH <=> Estriol + NADP+ + H2O (R03089, EC 1.14.14.1). Catalysed by cytochrome P450 family 1 subfamily A1: 116749907.
* Estriol <=> 16alpha-Hydroxyestrone. Estriol + NAD+ <=> 16alpha-Hydroxyestrone + NADH + H+ (R04681, EC 1.1.1.62). Catalysed by 17beta-estradiol 17-dehydrogenase: HSD17B1; 17beta-estradiol 17-dehydrogenase / very-long-chain 3-oxoacyl-CoA reductase: HSD17B12; 17beta-estradiol 17-dehydrogenase / 3alpha(17beta)-hydroxysteroid dehydrogenase (NAD+): HSD17B2; 17beta-estradiol 17-dehydrogenase / all-trans-retinol dehydrogenase (NAD+) / 3alpha(17beta)-hydroxysteroid dehydrogenase (NAD+): 116761374; 17beta-estradiol 17-dehydrogenase / 3alpha(17beta)-hydroxysteroid dehydrogenase (NAD+) / 3-oxoacyl-[acyl-carrier protein] reductase alpha subunit: HSD17B8; 17beta-estradiol 17-dehydrogenase / 3beta-hydroxysteroid 3-dehydrogenase: HSD17B7.
* Estriol <=> 16alpha-Hydroxyestrone. Estriol + NADP+ <=> 16alpha-Hydroxyestrone + NADPH + H+ (R04682, EC 1.1.1.62). Catalysed by 17beta-estradiol 17-dehydrogenase: HSD17B1; 17beta-estradiol 17-dehydrogenase / very-long-chain 3-oxoacyl-CoA reductase: HSD17B12; 17beta-estradiol 17-dehydrogenase / 3alpha(17beta)-hydroxysteroid dehydrogenase (NAD+): HSD17B2; 17beta-estradiol 17-dehydrogenase / all-trans-retinol dehydrogenase (NAD+) / 3alpha(17beta)-hydroxysteroid dehydrogenase (NAD+): 116761374; 17beta-estradiol 17-dehydrogenase / 3alpha(17beta)-hydroxysteroid dehydrogenase (NAD+) / 3-oxoacyl-[acyl-carrier protein] reductase alpha subunit: HSD17B8; 17beta-estradiol 17-dehydrogenase / 3beta-hydroxysteroid 3-dehydrogenase: HSD17B7.
* Estrone <=> Estradiol-17beta. Estradiol-17beta + NADP+ <=> Estrone + NADPH + H+ (R02353, EC 1.1.1.51, 1.1.1.62). Catalysed by 17beta-estradiol 17-dehydrogenase: HSD17B1; aldo-keto reductase family 1 member C3: 116748968, 116749098; 17beta-estradiol 17-dehydrogenase / very-long-chain 3-oxoacyl-CoA reductase: HSD17B12; 17beta-estradiol 17-dehydrogenase / 3alpha(17beta)-hydroxysteroid dehydrogenase (NAD+): HSD17B2; 17beta-estradiol 17-dehydrogenase / all-trans-retinol dehydrogenase (NAD+) / 3alpha(17beta)-hydroxysteroid dehydrogenase (NAD+): 116761374; 17beta-estradiol 17-dehydrogenase / 3alpha(17beta)-hydroxysteroid dehydrogenase (NAD+) / 3-oxoacyl-[acyl-carrier protein] reductase alpha subunit: HSD17B8; 17beta-estradiol 17-dehydrogenase / 3beta-hydroxysteroid 3-dehydrogenase: HSD17B7.
* Estrone <=> 16alpha-Hydroxyestrone. Estrone + H+ + Oxygen + NADPH <=> 16alpha-Hydroxyestrone + NADP+ + H2O (R02356, EC 1.14.14.1). Catalysed by cytochrome P450 family 3 subfamily A: 116739882.
* Thymidine <=> dTMP. ATP + Thymidine <=> ADP + dTMP (R01567, EC 2.7.1.21). Catalysed by thymidine kinase: TK2 (116743670), TK1 (116745383).
* dTMP <=> dTDP. dTDP + H2O <=> dTMP + Orthophosphate (R02092, EC 3.6.1.5). Catalysed by apyrase: ENTPD1, ENTPD8, ENTPD3.
* dTDP <=> dTTP. dTTP + H2O <=> dTDP + Orthophosphate (R02095, EC 3.6.1.5). Catalysed by apyrase: ENTPD1, ENTPD8, ENTPD3.
* dTTP <=> dTMP. dTTP + H2O <=> dTMP + Diphosphate (R11323, EC 3.6.1.9, 3.6.1.-). Catalysed by ectonucleotide pyrophosphatase/phosphodiesterase family member 1/3: ENPP3, ENPP1; putative bifunctional nucleoside triphosphate pyrophosphatase / methyltransferase: ASMTL.
* Thymidine <=> dTMP. dTMP + H2O <=> Thymidine + Orthophosphate (R01569, EC 3.1.3.5, 3.1.3.89). Catalysed by 5'-nucleotidase: NT5C2, NT5C, NT5M, NT5C1A, NT5DC4, NT5C1B; 5'-deoxynucleotidase: HDDC2; 5'-nucleotidase: NT5E.
* iGb3-Cer + UDP-N-acetyl-D-galactosamine <=> iGb4-Cer. UDP-N-acetyl-D-galactosamine + iGb3-Cer <=> UDP + iGb4-Cer (R11321, EC 2.4.1.79). Catalysed by galactosylgalactosylglucosylceramide beta-D-acetylgalactosaminyltransferase: B3GALNT1.
* iGb4-Cer + UDP-N-acetyl-D-galactosamine <=> (Gal)2 (GalNAc)2 (Glc)1 (Cer)1. UDP-N-acetyl-D-galactosamine + iGb4-Cer <=> UDP + G02977 (R11322, EC 2.4.1.88). Catalysed by globoside alpha-N-acetylgalactosaminyltransferase: GBGT1 (116755506).
* Thomsen-Friedenreich antigen <=> Sialyl T antigen. CMP-N-acetylneuraminate + Thomsen-Friedenreich antigen <=> CMP + Sialyl T antigen (R05913, EC 2.4.3.4). Catalysed by beta-galactoside alpha-2,3-sialyltransferase (sialyltransferase 4A): ST3GAL1 (116742172); beta-galactoside alpha-2,3-sialyltransferase (sialyltransferase 4B): ST3GAL2 (116743481).
* Sialyl T antigen <=> (Gal)1 (GalNAc)1 (Neu5Ac)2 (Ser/Thr)1. CMP-N-acetylneuraminate + Sialyl T antigen <=> CMP + G00027 (R05914, EC 2.4.3.3, 2.4.3.7). Catalysed by N-acetylgalactosaminide alpha-2,6-sialyltransferase (sialyltransferase 7C): ST6GALNAC3 (116740707); N-acetylgalactosaminide alpha-2,6-sialyltransferase (sialyltransferase 7D): ST6GALNAC4 (116755365); alpha-N-acetylgalactosaminide alpha-2,6-sialyltransferase (sialyltransferase 7B): ST6GALNAC2 (116745798).
* (GalNAc)1 (GlcNAc)1 (Ser/Thr)1 <=> (Gal)1 (GalNAc)1 (GlcNAc)1 (Ser/Thr)1. UDP-D-galactose + G00031 <=> UDP + G00032 (R07628, EC 2.4.1.-). Catalysed by beta-1,4-galactosyltransferase 5: B4GALT5, 116756886.
* Biotin <=> Biotinyl-5'-AMP. ATP + Biotin <=> Diphosphate + Biotinyl-5'-AMP (R01074, EC 6.3.4.10, 6.3.4.11, 6.3.4.15, 6.3.4.9). Catalysed by biotin---protein ligase: HLCS (116753145).
* Biotinyl-5'-AMP <=> Holo-[carboxylase]. Biotinyl-5'-AMP + Apo-[carboxylase] <=> AMP + Holo-[carboxylase] (R05145, EC 6.3.4.10, 6.3.4.11, 6.3.4.15, 6.3.4.9). Catalysed by biotin---protein ligase: HLCS.
* HCO3- <=> CO2. HCO3- + H+ <=> CO2 + H2O (R10092, EC 4.2.1.1). Catalysed by carbonic anhydrase: CA3 (116742370), CA8 (116742512), CA13 (116742747), CA1 (116742784), CA7 (116744190), CA5A (116744219), CA12 (116748470), CA9 (116755582), CA6 (116764305), CA14 (116764717); carbonic anhydrase 2: CA2 (116742742); carbonic anhydrase 4: CA4 (116745634).
* Starch <=> alpha-D-Glucose. Starch + H2O <=> D-Glucose + Starch (R01790, EC 3.2.1.3). Catalysed by maltase-glucoamylase: MGAM.
* Starch <=> Dextrin. Starch <=> Dextrin + Maltose (R02112, EC 3.2.1.1). Catalysed by alpha-amylase: AMY2A (116751169).
* Maltodextrin <=> Maltose. Maltodextrin + H2O <=> Maltose (R11262, EC 3.2.1.1). Catalysed by alpha-amylase: AMY2A.
* Maltose <=> D-Glucose. Maltose + H2O <=> 2 D-Glucose (R00028, EC 3.2.1.20). Catalysed by maltase-glucoamylase: MGAM; lysosomal alpha-glucosidase: GAA; neutral alpha-glucosidase C: GANC.
* S-Adenosyl-L-homocysteine <=> S-Adenosyl-L-methionine. S-Adenosyl-L-methionine + Glycine <=> S-Adenosyl-L-homocysteine + Sarcosine (R00367, EC 2.1.1.20). Catalysed by glycine N-methyltransferase: GNMT (116761635).
* 6-Pyruvoyltetrahydropterin <=> 6-Lactoyl-5,6,7,8-tetrahydropterin. 6-Lactoyl-5,6,7,8-tetrahydropterin + NADP+ <=> 6-Pyruvoyltetrahydropterin + NADPH + H+ (R04285, EC 1.1.1.184, 1.1.1.21). Catalysed by aldehyde reductase: 116759121, 116759585; carbonyl reductase 1: 116753471.
* 6-Lactoyl-5,6,7,8-tetrahydropterin <=> Tetrahydrobiopterin. Tetrahydrobiopterin + NADP+ <=> 6-Lactoyl-5,6,7,8-tetrahydropterin + NADPH + H+ (R01813, EC 1.1.1.153). Catalysed by sepiapterin reductase: SPR.
* Tetrahydrobiopterin <=> Dihydrobiopterin. Dihydrobiopterin + NADH + H+ <=> Tetrahydrobiopterin + NAD+ (R01793, EC 1.5.1.34). Catalysed by dihydropteridine reductase: QDPR (116754551).
* 7,8-Dihydrobiopterin <=> Sepiapterin. 7,8-Dihydrobiopterin + NADP+ <=> Sepiapterin + NADPH + H+ (R02975, EC 1.1.1.153, 1.1.1.184). Catalysed by sepiapterin reductase: SPR; carbonyl reductase 1: 116753471.
* Tetrahydrobiopterin <=> Dihydrobiopterin. Dihydrobiopterin + NADPH + H+ <=> Tetrahydrobiopterin + NADP+ (R01794, EC 1.5.1.34). Catalysed by dihydropteridine reductase: QDPR.
* Tetrahydrobiopterin <=> 4a-Hydroxytetrahydrobiopterin. L-Phenylalanine + Tetrahydrobiopterin + Oxygen <=> L-Tyrosine + 4a-Hydroxytetrahydrobiopterin (R07211, EC 1.14.16.1). Catalysed by phenylalanine-4-hydroxylase: PAH.
* 4a-Hydroxytetrahydrobiopterin <=> Dihydrobiopterin. 4a-Hydroxytetrahydrobiopterin <=> Dihydrobiopterin + H2O (R04734, EC 4.2.1.96). Catalysed by 4a-hydroxytetrahydrobiopterin dehydratase: PCBD1 (116741253), PCBD2 (116751392), 116753911.
* Tetrahydrobiopterin <=> 4a-Hydroxytetrahydrobiopterin. L-Tyrosine + Tetrahydrobiopterin + Oxygen <=> 3,4-Dihydroxy-L-phenylalanine + 4a-Hydroxytetrahydrobiopterin (R07212, EC 1.14.16.2). Catalysed by tyrosine 3-monooxygenase: TH.
* Tetrahydrobiopterin <=> 4a-Hydroxytetrahydrobiopterin. L-Tryptophan + Tetrahydrobiopterin + Oxygen <=> 5-Hydroxy-L-tryptophan + 4a-Hydroxytetrahydrobiopterin (R07213, EC 1.14.16.4). Catalysed by tryptophan 5-monooxygenase: TPH1, TPH2.
* Tetrahydrobiopterin <=> 6-(1'-Hydroxy-2'-oxopropyl)-tetrahydropterin. Tetrahydrobiopterin + NADP+ <=> 6-(1'-Hydroxy-2'-oxopropyl)-tetrahydropterin + NADPH + H+ (R11764, EC 1.1.1.21). Catalysed by aldehyde reductase: 116759121, 116759585.
* 6-(1'-Hydroxy-2'-oxopropyl)-tetrahydropterin <=> 6-Pyruvoyltetrahydropterin. 6-(1'-Hydroxy-2'-oxopropyl)-tetrahydropterin + NADP+ <=> 6-Pyruvoyltetrahydropterin + NADPH + H+ (R11763, EC 1.1.1.153, 1.1.1.213). Catalysed by sepiapterin reductase: SPR; aldo-keto reductase family 1 member C3: 116748968, 116749098.
* Tetrahydrobiopterin <=> 7,8-Dihydrobiopterin. Tetrahydrobiopterin + NADP+ <=> 7,8-Dihydrobiopterin + NADPH + H+ (R11765, EC 1.5.1.3). Catalysed by dihydrofolate reductase: DHFR, 116757646, 116757985, 116759048, 116759053.
* N-Acetylneuraminate <=> N-Acetyl-D-mannosamine. N-Acetylneuraminate <=> N-Acetyl-D-mannosamine + Pyruvate (R01811, EC 4.1.3.3). Catalysed by N-acetylneuraminate lyase: NPL (116756652).
* Tyramine <=> 4-Hydroxyphenylacetaldehyde. Tyramine + H2O + Oxygen <=> 4-Hydroxyphenylacetaldehyde + Ammonia + Hydrogen peroxide (R02382, EC 1.4.3.21, 1.4.3.4). Catalysed by monoamine oxidase: MAOB, MAOA; primary-amine oxidase: AOC3, AOC2.
* Very-long-chain acyl-CoA <=> Very-long-chain trans-2,3-dehydroacyl-CoA. Very-long-chain acyl-CoA + NADP+ <=> Very-long-chain trans-2,3-dehydroacyl-CoA + NADPH + H+ (R10828, EC 1.3.1.93). Catalysed by very-long-chain enoyl-CoA reductase: TECR (116751802).
* 1,3-Diaminopropane <=> 3-Aminopropanal. 1,3-Diaminopropane + Oxygen + H2O <=> 3-Aminopropanal + Ammonia + Hydrogen peroxide (R03139, EC 1.4.3.21). Catalysed by primary-amine oxidase: AOC3, AOC2.
* Sphinganine <=> Sphinganine 1-phosphate. ATP + Sphinganine <=> ADP + Sphinganine 1-phosphate (R02976, EC 2.7.1.91). Catalysed by sphingosine kinase: SPHK2, SPHK1.
* Sphinganine 1-phosphate <=> Ethanolamine phosphate. Sphinganine 1-phosphate <=> Ethanolamine phosphate + Hexadecanal (R02464, EC 4.1.2.27). Catalysed by sphinganine-1-phosphate aldolase: SGPL1.
* Ethanolamine phosphate <=> Acetaldehyde. Ethanolamine phosphate + H2O <=> Acetaldehyde + Ammonia + Orthophosphate (R00748, EC 4.2.3.2). Catalysed by ethanolamine-phosphate phospho-lyase: ETNPPL (116754640).
* Sphinganine <=> Dihydroceramide. Dihydroceramide + H2O <=> Fatty acid + Sphinganine (R06518, EC 3.5.1.23). Catalysed by dihydroceramidase: ACER3 (116758082); acid ceramidase: ASAH1; neutral ceramidase: ASAH2.
* Sphinganine <=> Sphinganine 1-phosphate. Sphinganine 1-phosphate + H2O <=> Sphinganine + Orthophosphate (R06520, EC 3.1.3.4). Catalysed by phospholipid phosphatase: PLPP3, 116750612, PLPP2, PLPP1; sphingosine-1-phosphate phosphatase 1: SGPP1 (116749890); sphingosine-1-phosphate phosphotase 2: SGPP2 (116756572).
* Phytosphingosine <=> Phytoceramide. Phytoceramide + H2O <=> Fatty acid + Phytosphingosine (R06528, EC 3.5.1.23). Catalysed by acid ceramidase: ASAH1; neutral ceramidase: ASAH2.
* N-Acylsphingosine <=> Ceramide 1-phosphate. ATP + N-Acylsphingosine <=> ADP + Ceramide 1-phosphate (R01495, EC 2.7.1.138). Catalysed by ceramide kinase: CERK (116760045).
